A KEGG organism pathway
Organism: Methylomonas sp. LL1 (Prokaryotes > Bacteria > other Gammaproteobacteria > Methylomonas)
Projected from a reference pathway through KEGG orthologs, so not all of it need apply to this organism.

## Reaction sequence 1
(1) Pyruvate => (S)-2-Acetolactate. (S)-2-Acetolactate + CO2 <=> 2 Pyruvate (R00226, EC 2.2.1.6). Catalysed by acetolactate synthase I/II/III large subunit: IVG45_11395; acetolactate synthase I/III small subunit: ilvN (IVG45_11400).
(2) (S)-2-Acetolactate <=> 3-Hydroxy-3-methyl-2-oxobutanoic acid (R05071, EC 1.1.1.86). Catalysed by ketol-acid reductoisomerase: ilvC (IVG45_11405).
(3) 3-Hydroxy-3-methyl-2-oxobutanoic acid => (R)-2,3-Dihydroxy-3-methylbutanoate. (R)-2,3-Dihydroxy-3-methylbutanoate + NADP+ <=> 3-Hydroxy-3-methyl-2-oxobutanoic acid + NADPH + H+ (R04440, EC 1.1.1.86). Catalysed by ketol-acid reductoisomerase: ilvC.
* Alternative to steps 2-3: (S)-2-Acetolactate => (R)-2,3-Dihydroxy-3-methylbutanoate. (R)-2,3-Dihydroxy-3-methylbutanoate + NADP+ <=> (S)-2-Acetolactate + NADPH + H+ (R04439, EC 1.1.1.86). Catalysed by ketol-acid reductoisomerase: ilvC.
(4) (R)-2,3-Dihydroxy-3-methylbutanoate => 3-Methyl-2-oxobutanoic acid. (R)-2,3-Dihydroxy-3-methylbutanoate <=> 3-Methyl-2-oxobutanoic acid + H2O (R04441, EC 4.2.1.9). Catalysed by dihydroxy-acid dehydratase: ilvD (IVG45_20795).
(5) 3-Methyl-2-oxobutanoic acid <=> L-Valine. L-Valine + 2-Oxoglutarate <=> 3-Methyl-2-oxobutanoic acid + L-Glutamate (R01214, EC 2.6.1.42). Catalysed by branched-chain amino acid aminotransferase: IVG45_04335, ilvE (IVG45_05795).
(6) New starting compound: 2-Oxobutanoate => (S)-2-Aceto-2-hydroxybutanoate. Pyruvate + 2-Oxobutanoate <=> (S)-2-Aceto-2-hydroxybutanoate + CO2 (R08648, EC 2.2.1.6). Catalysed by acetolactate synthase I/II/III large subunit: IVG45_11395; acetolactate synthase I/III small subunit: ilvN.
(7) (S)-2-Aceto-2-hydroxybutanoate <=> (R)-3-Hydroxy-3-methyl-2-oxopentanoate (R05069, EC 1.1.1.86). Catalysed by ketol-acid reductoisomerase: ilvC.
(8) (R)-3-Hydroxy-3-methyl-2-oxopentanoate => (R)-2,3-Dihydroxy-3-methylpentanoate. (R)-2,3-Dihydroxy-3-methylpentanoate + NADP+ <=> (R)-3-Hydroxy-3-methyl-2-oxopentanoate + NADPH + H+ (R05068, EC 1.1.1.86). Catalysed by ketol-acid reductoisomerase: ilvC.
(9) (R)-2,3-Dihydroxy-3-methylpentanoate => (S)-3-Methyl-2-oxopentanoic acid. (R)-2,3-Dihydroxy-3-methylpentanoate <=> (S)-3-Methyl-2-oxopentanoic acid + H2O (R05070, EC 4.2.1.9). Catalysed by dihydroxy-acid dehydratase: ilvD.
(10) (S)-3-Methyl-2-oxopentanoic acid <=> L-Isoleucine. L-Isoleucine + 2-Oxoglutarate <=> (S)-3-Methyl-2-oxopentanoic acid + L-Glutamate (R02199, EC 2.6.1.42). Catalysed by branched-chain amino acid aminotransferase: IVG45_04335, ilvE.

## Reaction sequence 2
(1) Oxaloacetate + Acetyl-CoA => Citrate. Citrate + CoA <=> Acetyl-CoA + H2O + Oxaloacetate (R00351, EC 2.3.3.1). Catalysed by citrate synthase: IVG45_04860, gltA (IVG45_17430).
(2) Citrate => Isocitrate. Citrate <=> cis-Aconitate + H2O (R01325, EC 4.2.1.3). Catalysed by aconitate hydratase 2 / 2-methylisocitrate dehydratase: acnB (IVG45_08210). Then: Isocitrate <=> cis-Aconitate + H2O (R01900, EC 4.2.1.3). Catalysed by aconitate hydratase 2 / 2-methylisocitrate dehydratase: acnB. Alternatively: Citrate <=> Isocitrate (R01324, EC 4.2.1.3). Catalysed by aconitate hydratase 2 / 2-methylisocitrate dehydratase: acnB.
(3) Isocitrate => 2-Oxoglutarate. Isocitrate + NADP+ <=> Oxalosuccinate + NADPH + H+ (R01899, EC 1.1.1.42). Catalysed by isocitrate dehydrogenase: IVG45_14550. Then: Oxalosuccinate <=> 2-Oxoglutarate + CO2 (R00268, EC 1.1.1.42). Catalysed by isocitrate dehydrogenase: IVG45_14550. Alternatively: Isocitrate + NADP+ <=> 2-Oxoglutarate + CO2 + NADPH + H+ (R00267, EC 1.1.1.42). Catalysed by isocitrate dehydrogenase: IVG45_14550. Alternatively: Isocitrate + NAD+ <=> 2-Oxoglutarate + CO2 + NADH + H+ (R00709, EC 1.1.1.41). Catalysed by isocitrate dehydrogenase (NAD+): IVG45_08220.

## Reaction sequence 3
(1) L-Glutamate => N-Acetyl-L-glutamate. Acetyl-CoA + L-Glutamate <=> CoA + N-Acetyl-L-glutamate (R00259, EC 2.3.1.1). Catalysed by glutamate N-acetyltransferase / amino-acid N-acetyltransferase: argJ (IVG45_19455); amino-acid N-acetyltransferase: argA (IVG45_10775).
(2) N-Acetyl-L-glutamate => N-Acetyl-L-glutamate 5-phosphate. ATP + N-Acetyl-L-glutamate <=> ADP + N-Acetyl-L-glutamate 5-phosphate (R02649, EC 2.7.2.8). Catalysed by acetylglutamate kinase: argB (IVG45_21855).
(3) N-Acetyl-L-glutamate 5-phosphate => N-Acetyl-L-glutamate 5-semialdehyde. N-Acetyl-L-glutamate 5-semialdehyde + Orthophosphate + NADP+ <=> N-Acetyl-L-glutamate 5-phosphate + NADPH + H+ (R03443, EC 1.2.1.38). Catalysed by N-acetyl-gamma-glutamyl-phosphate reductase: IVG45_14990.
(4) N-Acetyl-L-glutamate 5-semialdehyde => N-Acetylornithine. N-Acetylornithine + 2-Oxoglutarate <=> N-Acetyl-L-glutamate 5-semialdehyde + L-Glutamate (R02283, EC 2.6.1.11). Catalysed by acetylornithine/N-succinyldiaminopimelate aminotransferase: IVG45_02620.
(5) N-Acetylornithine => L-Ornithine. N-Acetylornithine + L-Glutamate <=> L-Ornithine + N-Acetyl-L-glutamate (R02282, EC 2.3.1.35). Catalysed by glutamate N-acetyltransferase / amino-acid N-acetyltransferase: argJ.

## Reaction sequence 4
(1) Pyruvate => (R)-2-Methylmalate. Acetyl-CoA + Pyruvate + H2O <=> (R)-2-Methylmalate + CoA (R07399, EC 2.3.3.21). Catalysed by (R)-citramalate synthase: IVG45_20080.
(2) (R)-2-Methylmalate => 2-Methylmaleate. (R)-2-Methylmalate <=> 2-Methylmaleate + H2O (R03896, EC 4.2.1.35). Catalysed by 3-isopropylmalate/(R)-2-methylmalate dehydratase large subunit: leuC (IVG45_15080); 3-isopropylmalate/(R)-2-methylmalate dehydratase small subunit: leuD (IVG45_15085).
(3) 2-Methylmaleate => D-erythro-3-Methylmalate. 2-Methylmaleate + H2O <=> D-erythro-3-Methylmalate (R03898, EC 4.2.1.35). Catalysed by 3-isopropylmalate/(R)-2-methylmalate dehydratase large subunit: leuC; 3-isopropylmalate/(R)-2-methylmalate dehydratase small subunit: leuD.
(4) D-erythro-3-Methylmalate => 2-Oxobutanoate. 2-Oxobutanoate + CO2 + NADH + H+ <=> D-erythro-3-Methylmalate + NAD+ (R00994, EC 1.1.1.85). Catalysed by 3-isopropylmalate dehydrogenase: leuB (IVG45_15090), leuB (IVG45_20085).

## Reaction sequence 5
(1) 3-Methyl-2-oxobutanoic acid + Acetyl-CoA => alpha-Isopropylmalate. alpha-Isopropylmalate + CoA <=> Acetyl-CoA + 3-Methyl-2-oxobutanoic acid + H2O (R01213, EC 2.3.3.13). Catalysed by 2-isopropylmalate synthase: leuA (IVG45_05760), IVG45_13000.
(2) alpha-Isopropylmalate => (2R,3S)-3-Isopropylmalate. alpha-Isopropylmalate <=> 2-Isopropylmaleate + H2O (R03968, EC 4.2.1.33). Catalysed by 3-isopropylmalate/(R)-2-methylmalate dehydratase large subunit: leuC; 3-isopropylmalate/(R)-2-methylmalate dehydratase small subunit: leuD. Then: (2R,3S)-3-Isopropylmalate <=> 2-Isopropylmaleate + H2O (R04001, EC 4.2.1.33). Catalysed by 3-isopropylmalate/(R)-2-methylmalate dehydratase large subunit: leuC; 3-isopropylmalate/(R)-2-methylmalate dehydratase small subunit: leuD.
(3) (2R,3S)-3-Isopropylmalate => 4-Methyl-2-oxopentanoate. (2R,3S)-3-Isopropylmalate + NAD+ <=> (2S)-2-Isopropyl-3-oxosuccinate + NADH + H+ (R04426, EC 1.1.1.85). Catalysed by 3-isopropylmalate dehydrogenase: leuB. Then: 4-Methyl-2-oxopentanoate + CO2 <=> (2S)-2-Isopropyl-3-oxosuccinate (R01652). Non-enzymatic.

## Reaction sequence 6
(1) Pyruvate + Thiamin diphosphate => 2-(alpha-Hydroxyethyl)thiamine diphosphate. Pyruvate + Thiamin diphosphate <=> 2-(alpha-Hydroxyethyl)thiamine diphosphate + CO2 (R00014, EC 1.2.4.1, 2.2.1.6). Catalysed by pyruvate dehydrogenase E1 component: aceE (IVG45_16605); acetolactate synthase I/II/III large subunit: IVG45_11395; acetolactate synthase I/III small subunit: ilvN.
(2) 2-(alpha-Hydroxyethyl)thiamine diphosphate + Enzyme N6-(lipoyl)lysine <=> [Dihydrolipoyllysine-residue acetyltransferase] S-acetyldihydrolipoyllysine + Thiamin diphosphate (R03270, EC 1.2.4.1). Catalysed by pyruvate dehydrogenase E1 component: aceE.
(3) [Dihydrolipoyllysine-residue acetyltransferase] S-acetyldihydrolipoyllysine => Acetyl-CoA + Enzyme N6-(dihydrolipoyl)lysine. Acetyl-CoA + Enzyme N6-(dihydrolipoyl)lysine <=> CoA + [Dihydrolipoyllysine-residue acetyltransferase] S-acetyldihydrolipoyllysine (R02569, EC 2.3.1.12). Catalysed by pyruvate dehydrogenase E2 component (dihydrolipoyllysine-residue acetyltransferase): IVG45_16610.
* Alternative to steps 1-3: Pyruvate => Acetyl-CoA. Pyruvate + CoA + NAD+ <=> Acetyl-CoA + CO2 + NADH + H+ (R00209, EC 1.2.1.104). Catalysed by pyruvate dehydrogenase E1 component: aceE; dihydrolipoyl dehydrogenase: lpdA (IVG45_16635); pyruvate dehydrogenase E2 component (dihydrolipoyllysine-residue acetyltransferase): IVG45_16610. Alternatively: 2 Reduced ferredoxin + Acetyl-CoA + CO2 + 2 H+ <=> 2 Oxidized ferredoxin + Pyruvate + CoA (R01196, EC 1.2.7.1). Catalysed by pyruvate-ferredoxin/flavodoxin oxidoreductase: nifJ (IVG45_04845). Alternatively: Pyruvate + CoA + Oxidized flavodoxin <=> Acetyl-CoA + CO2 + Reduced flavodoxin (R10866, EC 1.2.8.1). Catalysed by pyruvate-ferredoxin/flavodoxin oxidoreductase: nifJ.
(4) Enzyme N6-(dihydrolipoyl)lysine => Enzyme N6-(lipoyl)lysine. Enzyme N6-(dihydrolipoyl)lysine + NAD+ <=> Enzyme N6-(lipoyl)lysine + NADH + H+ (R07618, EC 1.8.1.4). Catalysed by dihydrolipoyl dehydrogenase: lpdA.

## Further reactions
* L-Aspartate => 4-Phospho-L-aspartate. ATP + L-Aspartate <=> ADP + 4-Phospho-L-aspartate (R00480, EC 2.7.2.4). Catalysed by aspartate kinase: IVG45_17995.
* 4-Phospho-L-aspartate => L-Aspartate 4-semialdehyde. L-Aspartate 4-semialdehyde + Orthophosphate + NADP+ <=> 4-Phospho-L-aspartate + NADPH + H+ (R02291, EC 1.2.1.11). Catalysed by aspartate-semialdehyde dehydrogenase: IVG45_15095.
* Links 2-Oxoglutarate + L-Phenylalanine and L-Glutamate + Phenylpyruvate. L-Phenylalanine + 2-Oxoglutarate <=> Phenylpyruvate + L-Glutamate (R00694, EC 2.6.1.1). Catalysed by aspartate aminotransferase: IVG45_07395.
* Links 2-Oxoglutarate + L-Tyrosine and L-Glutamate + 3-(4-Hydroxyphenyl)pyruvate. L-Tyrosine + 2-Oxoglutarate <=> 3-(4-Hydroxyphenyl)pyruvate + L-Glutamate (R00734, EC 2.6.1.1). Catalysed by aspartate aminotransferase: IVG45_07395.
* 2-Oxoglutarate => Succinyl-CoA. 2-Oxoglutarate + CoA + NAD+ <=> Succinyl-CoA + CO2 + NADH + H+ (R08549, EC 1.2.1.105). Catalysed by 2-oxoglutarate dehydrogenase E1 component: IVG45_04005; dihydrolipoyl dehydrogenase: lpdA; 2-oxoglutarate dehydrogenase E2 component (dihydrolipoamide succinyltransferase): odhB (IVG45_04000).
* 2-Oxoadipate => Glutaryl-CoA. 2-Oxoadipate + CoA + NAD+ <=> Glutaryl-CoA + CO2 + NADH + H+ (R01933, EC 1.2.1.-). Catalysed by dihydrolipoyl dehydrogenase: lpdA; 2-oxoglutarate dehydrogenase E2 component (dihydrolipoamide succinyltransferase): odhB.
* 3-Methyl-2-oxobutanoic acid => 2-Methylpropanoyl-CoA. 3-Methyl-2-oxobutanoic acid + CoA + NAD+ <=> 2-Methylpropanoyl-CoA + CO2 + NADH + H+ (R01210, EC 1.2.1.25). Catalysed by dihydrolipoyl dehydrogenase: lpdA.
* 2-Oxobutanoate <=> (S)-2-Aminobutanoate. (S)-2-Aminobutanoate + 2-Oxoglutarate <=> 2-Oxobutanoate + L-Glutamate (R10991, EC 2.6.1.42). Catalysed by branched-chain amino acid aminotransferase: IVG45_04335, ilvE.
* (S)-3-Methyl-2-oxopentanoic acid => (S)-2-Methylbutanoyl-CoA. (S)-3-Methyl-2-oxopentanoic acid + CoA + NAD+ <=> (S)-2-Methylbutanoyl-CoA + CO2 + NADH + H+ (R03171, EC 1.2.1.25). Catalysed by dihydrolipoyl dehydrogenase: lpdA.
* Oxaloacetate <=> L-Aspartate. L-Aspartate + 2-Oxoglutarate <=> Oxaloacetate + L-Glutamate (R00355, EC 2.6.1.1). Catalysed by aspartate aminotransferase: IVG45_07395.
* alpha-Isopropylmalate => (2R,3S)-3-Isopropylmalate. (2R,3S)-3-Isopropylmalate <=> alpha-Isopropylmalate (R10170, EC 4.2.1.33). Catalysed by 3-isopropylmalate/(R)-2-methylmalate dehydratase large subunit: leuC; 3-isopropylmalate/(R)-2-methylmalate dehydratase small subunit: leuD.
* (2R,3S)-3-Isopropylmalate => 4-Methyl-2-oxopentanoate. (2R,3S)-3-Isopropylmalate + NAD+ <=> 4-Methyl-2-oxopentanoate + CO2 + NADH + H+ (R10052, EC 1.1.1.85). Catalysed by 3-isopropylmalate dehydrogenase: leuB.
* 4-Methyl-2-oxopentanoate <=> L-Leucine. L-Leucine + 2-Oxoglutarate <=> 4-Methyl-2-oxopentanoate + L-Glutamate (R01090, EC 2.6.1.42). Catalysed by branched-chain amino acid aminotransferase: IVG45_04335, ilvE.
* 4-Methyl-2-oxopentanoate => 3-Methylbutanoyl-CoA. 4-Methyl-2-oxopentanoate + CoA + NAD+ <=> 3-Methylbutanoyl-CoA + CO2 + NADH + H+ (R01651, EC 1.2.1.25). Catalysed by dihydrolipoyl dehydrogenase: lpdA.
* L-Alanine <=> Pyruvate. L-Alanine + Glyoxylate <=> Pyruvate + Glycine (R00369, EC 2.6.1.44). Catalysed by alanine-glyoxylate transaminase / serine-glyoxylate transaminase / serine-pyruvate transaminase: IVG45_03085.
* 2-(2'-Methylthio)ethylmalic acid <=> 3-(2'-Methylthio)ethylmalic acid (R08620, EC 4.2.1.170). Catalysed by 3-isopropylmalate/(R)-2-methylmalate dehydratase large subunit: leuC.
* Links 2-Oxo-5-methylthiopentanoic acid and Homomethionine. 2-Oxo-5-methylthiopentanoic acid + L-Amino acid <=> Homomethionine + 2-Oxo acid (R08622, EC 2.6.1.-). Catalysed by branched-chain amino acid aminotransferase: IVG45_04335, ilvE.
* 2-(3'-Methylthio)propylmalic acid <=> 3-(3'-Methylthio)propylmalic acid (R08624, EC 4.2.1.170). Catalysed by 3-isopropylmalate/(R)-2-methylmalate dehydratase large subunit: leuC.
* Links 2-Oxo-6-methylthiohexanoic acid and Dihomomethionine. 2-Oxo-6-methylthiohexanoic acid + L-Amino acid <=> Dihomomethionine + 2-Oxo acid (R08626, EC 2.6.1.-). Catalysed by branched-chain amino acid aminotransferase: IVG45_04335, ilvE.
* 2-(4'-Methylthio)butylmalic acid <=> 3-(4'-Methylthio)butylmalic acid (R08628, EC 4.2.1.170). Catalysed by 3-isopropylmalate/(R)-2-methylmalate dehydratase large subunit: leuC.
* 2-(5'-Methylthio)pentylmalic acid <=> 3-(5'-Methylthio)pentylmalic acid (R08634, EC 4.2.1.170). Catalysed by 3-isopropylmalate/(R)-2-methylmalate dehydratase large subunit: leuC.
* 2-(6'-Methylthio)hexylmalic acid <=> 3-(6'-Methylthio)hexylmalic acid (R08641, EC 4.2.1.170). Catalysed by 3-isopropylmalate/(R)-2-methylmalate dehydratase large subunit: leuC.
* 2-(7'-Methylthio)heptylmalic acid <=> 3-(7'-Methylthio)heptylmalic acid (R08645, EC 4.2.1.170). Catalysed by 3-isopropylmalate/(R)-2-methylmalate dehydratase large subunit: leuC.

Name of this pathway: 2-Oxocarboxylic acid metabolism - Methylomonas sp. LL1
KEGG pathway mell01210
Class: Pathway map

2-Oxocarboxylic acids, also called 2-oxo acids and alpha-keto acids, are the most elementary set of metabolites that includes pyruvate (2-oxopropanoate), 2-oxobutanoate, oxaloacetate (2-oxosuccinate) and 2-oxoglutarate. This diagram illustrates the architecture of chain extension and modification reaction modules for 2-oxocarboxylic acids. The chain extension module RM001 is a tricarboxylic pathway where acetyl-CoA derived carbon is used to extend the chain length by one. The chain modification modules RM002 (including RM032) and RM033, together with a reductive amination step (RC00006 or RC00036), generate basic and branched-chain amino acids, respectively. The modification module RM030 is used in the biosynthesis of glucosinolates, a class of plant secondary metabolites, for conversion to oxime followed by addition of thio-glucose moiety. Furthermore, the chain extension from 2-oxoadipate to 2-oxosuberate is followed by coenzyme B biosynthesis in methonogenic archaea.

## Modules complete in this genome
* Valine/isoleucine biosynthesis, pyruvate => valine / 2-oxobutanoate => isoleucine (M00019)
* Ornithine biosynthesis, glutamate => ornithine (M00028)
* Citrate cycle, first carbon oxidation, oxaloacetate => 2-oxoglutarate (M00010)
* Citrate cycle, second carbon oxidation, 2-oxoglutarate => oxaloacetate (M00011)
* Isoleucine biosynthesis, pyruvate => 2-oxobutanoate (M00535)
* Leucine biosynthesis, 2-oxoisovalerate => 2-oxoisocaproate (M00432)
* Pyruvate oxidation, pyruvate => acetyl-CoA (M00307)
